Pentose and glucuronate interconversions in Lactobacillus casei (strain BD-II)
Subsystem of Path2Models BMID000000142475, a genome-scale metabolic model of Lactobacillus casei (strain BD-II). It holds 10 reactions and 10 genes.
The model assigns no subsystems; reactions are grouped by the KEGG pathway of their KEGG reaction, so a group may be only a fragment of its pathway. Arrows are two-way because the pipeline did not curate directions.

reaction | equation | compartment | EC | gene rule | PMID
D-Ribulose-5-phosphate 3-epimerase | D-xylulose 5-phosphate(2-) ⇌ D-ribulose 5-phosphate(2-) | intracellular | 5.1.3.1 | LCBD_1821 or LCBD_2948 | -
D-Ribitol-5-phosphate:NAD+ 2-oxidoreductase | H(+) + NADH(2-) + D-ribulose 5-phosphate(2-) ⇌ D-ribitol 5-phosphate(2-) + NAD(+) | intracellular | 1.1.1.137 | LCBD_2953 | -
D-Ribitol-5-phosphate:NADP+ 2-oxidoreductase | H(+) + D-ribulose 5-phosphate(2-) + NADPH ⇌ D-ribitol 5-phosphate(2-) + NADP(+) | intracellular | 1.1.1.137 | LCBD_2953 | -
2-Dehydro-3-deoxy-D-gluconate:NAD+ 5-oxidoreductase | H(+) + NADH(2-) + 3-deoxy-D-glycero-hexo-2,5-diulosonate ⇌ 2-dehydro-3-deoxy-D-gluconate + NAD(+) | intracellular | 1.1.1.125, 1.1.1.127 | LCBD_2888 | -
3-dehydro-L-gulonate-6-phosphate carboxy-lyase | H(+) + 3-dehydro-L-gulonate 6-phosphate ⇌ L-xylulose 5-phosphate(2-) + CO(2) | intracellular | 4.1.1.85 | LCBD_2940 | -
L-ribulose-5-phosphate 3-epimerase | L-xylulose 5-phosphate(2-) ⇌ L-ribulose 5-phosphate(2-) | intracellular | 5.-.-.-, 5.1.3.1, 5.1.3.22 | LCBD_2938 | -
L-ribulose-5-phosphate 4-epimerase | D-xylulose 5-phosphate(2-) ⇌ L-ribulose 5-phosphate(2-) | intracellular | 5.1.3.4 | LCBD_2936 | -
ATP:D-xylulose 5-phosphotransferase | H(+) + D-xylulose 5-phosphate(2-) + ADP ⇌ ATP + D-Xylulose | intracellular | 2.7.1.17 | LCBD_0402 | -
UTP:alpha-D-glucose-1-phosphate uridylyltransferase | H(+) + diphosphate(3-) + UDP-D-glucose(2-) ⇌ H(+) + UTP (3-) + alpha-D-glucose 1-phosphate(2-) | intracellular | 2.7.7.9 | LCBD_1233 | -
5-Dehydro-4-deoxy-D-glucuronate ketol-isomerase | 5-dehydro-4-deoxy-D-glucuronate ⇌ 3-deoxy-D-glycero-hexo-2,5-diulosonate | intracellular | 5.3.1.17 | LCBD_2887 | -

Genes: LCBD_1821, LCBD_2948, LCBD_2940, LCBD_2936, LCBD_2953, LCBD_2938, LCBD_0402, LCBD_1233, LCBD_2887, LCBD_2888